Metabolic pathways - Streptococcus suis ST1 (serotype 1) (part 3 of 4)
KEGG pathway srp01100
Organism: Streptococcus suis ST1 (serotype 1) (Prokaryotes > Bacteria > Bacilli > Streptococcus)
Derived from the reference map by orthology, which does not show that the pathway is active here.

[Further reactions]
  5,10-Methylenetetrahydrofolate <=> 5-Methyltetrahydrofolate. 5-Methyltetrahydrofolate + NAD+ <=> 5,10-Methylenetetrahydrofolate + NADH + H+ (R07168, EC 1.5.1.54). Catalysed by methylenetetrahydrofolate reductase (NADH): metF (SSUST1_1660).
  2-Oxo-3-hydroxy-4-phosphobutanoate <=> O-Phospho-4-hydroxy-L-threonine. O-Phospho-4-hydroxy-L-threonine + 2-Oxoglutarate <=> 2-Oxo-3-hydroxy-4-phosphobutanoate + L-Glutamate (R05085, EC 2.6.1.52). Catalysed by phosphoserine aminotransferase: SSUST1_1145.
  Thiamin monophosphate <=> Thiamine. Thiamin monophosphate + H2O <=> Thiamine + Orthophosphate (R02135, EC 3.1.3.100). Catalysed by ribosome biogenesis GTPase / thiamine phosphate phosphatase: engC (SSUST1_1889).
  Thiamine <=> Thiamin diphosphate. ATP + Thiamine <=> AMP + Thiamin diphosphate (R00619, EC 2.7.6.2). Catalysed by thiamine pyrophosphokinase: SSUST1_1887.
  L-Threonine <=> 2-Oxobutanoate. L-Threonine <=> 2-Oxobutanoate + Ammonia (R00996, EC 4.3.1.19). Catalysed by threonine dehydratase: SSUST1_1771.
  (Gal)1 (GlcNAc)2 (S)1 <=> (Gal)1 (GlcNAc)1 (S)1. G13074 + H2O <=> G01391 + N-Acetyl-D-glucosamine (R07809, EC 3.2.1.52). Catalysed by hexosaminidase: SSUST1_1181, gcnA (SSUST1_1808).
  (Gal)1 (GlcNAc)2 (S)2 <=> (Gal)1 (GlcNAc)1 (S)1. G13073 + H2O <=> G01391 + N-Acetyl-D-glucosamine 6-sulfate (R07810, EC 3.2.1.52). Catalysed by hexosaminidase: SSUST1_1181, gcnA.
  N-Acetyl-D-mannosamine 6-phosphate <=> N-Acetylneuraminate 9-phosphate. N-Acetylneuraminate 9-phosphate + Orthophosphate <=> N-Acetyl-D-mannosamine 6-phosphate + Phosphoenolpyruvate + H2O (R04435, EC 2.5.1.56). Catalysed by N-acetylneuraminate synthase: SSUST1_1227.
  O-Phospho-L-homoserine <=> L-Threonine. O-Phospho-L-homoserine + H2O <=> L-Threonine + Orthophosphate (R01466, EC 4.2.3.1). Catalysed by threonine synthase: SSUST1_0278.
  D-Galacturonate <=> D-Tagaturonate (R01983, EC 5.3.1.12). Catalysed by glucuronate isomerase: SSUST1_0797.
  L-Serine <=> Pyruvate. L-Serine <=> Pyruvate + Ammonia (R00220, EC 4.3.1.17, 4.3.1.19). Catalysed by L-serine dehydratase: sdhB (SSUST1_2059), SSUST1_2060; threonine dehydratase: SSUST1_1771.
  Decaprenol phosphate + UDP-N-acetyl-D-glucosamine <=> GlcNAc-pyrophosphoryldecaprenol. UDP-N-acetyl-D-glucosamine + Decaprenol phosphate <=> UMP + GlcNAc-pyrophosphoryldecaprenol (R12075, EC 2.7.8.35). Catalysed by UDP-GlcNAc:undecaprenyl-phosphate/decaprenyl-phosphate GlcNAc-1-phosphate transferase: rgpG (SSUST1_1764).
  1D-myo-Inositol 3-phosphate <=> myo-Inositol. 1D-myo-Inositol 3-phosphate + H2O <=> myo-Inositol + Orthophosphate (R01187, EC 3.1.3.25). Catalysed by myo-inositol-1(or 4)-monophosphatase: SSUST1_0843.
  (S)-1-Pyrroline-5-carboxylate <=> L-Proline. L-Proline + NADP+ <=> (S)-1-Pyrroline-5-carboxylate + NADPH + H+ (R01251, EC 1.5.1.2). Catalysed by pyrroline-5-carboxylate reductase: proC (SSUST1_1251).
  Dihydrolipoylprotein <=> Lipoylprotein. Dihydrolipoylprotein + NAD+ <=> Lipoylprotein + NADH + H+ (R03815, EC 1.8.1.4). Catalysed by dihydrolipoyl dehydrogenase: SSUST1_1723.
  1-Acyl-sn-glycerol 3-phosphate <=> Phosphatidate. Phosphatidate + CoA <=> 1-Acyl-sn-glycerol 3-phosphate + Acyl-CoA (R02241, EC 2.3.1.51). Catalysed by 1-acyl-sn-glycerol-3-phosphate acyltransferase: SSUST1_1158.
  (S)-1-Pyrroline-5-carboxylate <=> L-Proline. L-Proline + NAD+ <=> (S)-1-Pyrroline-5-carboxylate + NADH + H+ (R01248, EC 1.5.1.2). Catalysed by pyrroline-5-carboxylate reductase: proC.
  alpha-D-Glucose 6-phosphate <=> D-Glucose 1-phosphate. D-Glucose 1-phosphate <=> alpha-D-Glucose 6-phosphate (R00959, EC 5.4.2.2). Catalysed by phosphoglucomutase: SSUST1_1130.
  Phosphatidate <=> CDP-diacylglycerol. CTP + Phosphatidate <=> Diphosphate + CDP-diacylglycerol (R01799, EC 2.7.7.41). Catalysed by phosphatidate cytidylyltransferase: SSUST1_1858.
  Dihydrolipoylprotein <=> Enzyme N6-(dihydrolipoyl)lysine. Dihydrolipoylprotein + Lipoyl-carrier protein E2 <=> Glycine cleavage system H + Enzyme N6-(dihydrolipoyl)lysine (R12432, EC 2.3.1.204). Catalysed by lipoyl-[GcvH]:protein N-lipoyltransferase: SSUST1_0301.
  L-Arogenate <=> L-Phenylalanine. L-Arogenate <=> L-Phenylalanine + H2O + CO2 (R00691, EC 4.2.1.51). Catalysed by prephenate dehydratase: SSUST1_1204.
  UDP-alpha-D-galactose <=> UDP-alpha-D-galactofuranose (R00505, EC 5.4.99.9). Catalysed by UDP-galactopyranose mutase: SSUST1_1200.
  D-Ribose 5-phosphate <=> 5-Phospho-alpha-D-ribose 1-diphosphate. ATP + D-Ribose 5-phosphate <=> AMP + 5-Phospho-alpha-D-ribose 1-diphosphate (R01049, EC 2.7.6.1). Catalysed by ribose-phosphate pyrophosphokinase: SSUST1_0024, prsA2 (SSUST1_0879).
  2-Oxoadipate <=> Glutaryl-CoA. 2-Oxoadipate + CoA + NAD+ <=> Glutaryl-CoA + CO2 + NADH + H+ (R01933, EC 1.2.1.-). Catalysed by dihydrolipoyl dehydrogenase: SSUST1_1723.
  Malonyl-[acyl-carrier protein] + Hexadecanoyl-[acp] <=> 3-Oxostearoyl-[acp]. Hexadecanoyl-[acp] + Malonyl-[acyl-carrier protein] <=> 3-Oxostearoyl-[acp] + Acyl-carrier protein + CO2 (R07762, EC 2.3.1.179). Catalysed by 3-oxoacyl-[acyl-carrier-protein] synthase II: fabF.
  3-Oxostearoyl-[acp] <=> (3R)-3-Hydroxyoctadecanoyl-[acyl-carrier protein]. 3-Oxostearoyl-[acp] + NADPH + H+ <=> (3R)-3-Hydroxyoctadecanoyl-[acyl-carrier protein] + NADP+ (R07763, EC 1.1.1.100). Catalysed by 3-oxoacyl-[acyl-carrier protein] reductase: fabG.
  (3R)-3-Hydroxyoctadecanoyl-[acyl-carrier protein] <=> (2E)-Octadecenoyl-[acp]. (3R)-3-Hydroxyoctadecanoyl-[acyl-carrier protein] <=> (2E)-Octadecenoyl-[acp] + H2O (R07764, EC 2.3.1.-, 4.2.1.-). Catalysed by 3-hydroxyacyl-[acyl-carrier-protein] dehydratase: SSUST1_1681.
  (2E)-Octadecenoyl-[acp] <=> Octadecanoyl-[acyl-carrier protein]. (2E)-Octadecenoyl-[acp] + NADH + H+ <=> Octadecanoyl-[acyl-carrier protein] + NAD+ (R07765, EC 1.3.1.9). Catalysed by enoyl-[acyl-carrier protein] reductase II: SSUST1_1686.
  Octanoic acid <=> [Lipoyl-carrier protein E2]-N6-octanoyl-L-lysine. ATP + Octanoic acid + Lipoyl-carrier protein E2 <=> [Lipoyl-carrier protein E2]-N6-octanoyl-L-lysine + AMP + Diphosphate (R12429, EC 6.3.1.20). Catalysed by lipoate---protein ligase: SSUST1_0307, SSUST1_1720.
  Retinol <=> Retinal. Retinol + NAD+ <=> Retinal + NADH + H+ (R02124, EC 1.1.1.1). Catalysed by alcohol dehydrogenase, propanol-preferring: adhA (SSUST1_0276).
  CoA <=> Acyl-carrier protein. CoA + Apo-[acyl-carrier protein] <=> Adenosine 3',5'-bisphosphate + Acyl-carrier protein (R01625, EC 2.7.8.7). Catalysed by holo-[acyl-carrier protein] synthase: acpS (SSUST1_1698).
  Propanoyl-CoA <=> Propanoyl phosphate. Propanoyl-CoA + Orthophosphate <=> Propanoyl phosphate + CoA (R00921, EC 2.3.1.8). Catalysed by phosphate acetyltransferase: eutD.
  L-Glutamate <=> L-Glutamine. L-Glutamine + H2O <=> L-Glutamate + Ammonia (R00256, EC 6.3.5.5). Catalysed by carbamoyl-phosphate synthase large subunit: carB; carbamoyl-phosphate synthase small subunit: carA.
  L-Glutamate <=> D-Glutamate (R00260, EC 5.1.1.3). Catalysed by glutamate racemase: SSUST1_1595.
  Pyridoxine <=> Pyridoxine phosphate. ATP + Pyridoxine <=> ADP + Pyridoxine phosphate (R01909, EC 2.7.1.35). Catalysed by pyridoxine kinase: thiD (SSUST1_0316), SSUST1_1456.
  Glycine <=> L-Threonine. L-Threonine <=> Glycine + Acetaldehyde (R00751, EC 4.1.2.48). Catalysed by threonine aldolase: SSUST1_1061.
  Ammonia <=> Carbamoyl phosphate. ATP + Ammonia + HCO3- <=> ADP + Carbamoyl phosphate + H2O (R00150, EC 2.7.2.2). Catalysed by carbamate kinase: arcC (SSUST1_1184).
  Acetyl phosphate <=> Acetate. Acetyl phosphate + H2O <=> Acetate + Orthophosphate (R00317, EC 3.6.1.7). Catalysed by acylphosphatase: SSUST1_1602.
  Pyruvate <=> Acetyl-CoA. Pyruvate + CoA + NAD+ <=> Acetyl-CoA + CO2 + NADH + H+ (R00209, EC 1.2.1.104). Catalysed by pyruvate dehydrogenase E1 component subunit alpha: pdhA (SSUST1_1726); pyruvate dehydrogenase E1 component subunit beta: SSUST1_1725; dihydrolipoyl dehydrogenase: SSUST1_1723; pyruvate dehydrogenase E2 component (dihydrolipoyllysine-residue acetyltransferase): SSUST1_1724.
  Pyruvate <=> Acetyl-CoA. Acetyl-CoA + Formate <=> CoA + Pyruvate (R00212, EC 2.3.1.54). Catalysed by formate C-acetyltransferase: pfl (SSUST1_0213).
  Pyruvate <=> (S)-Lactate. (S)-Lactate + NAD+ <=> Pyruvate + NADH + H+ (R00703, EC 1.1.1.27). Catalysed by L-lactate dehydrogenase: ldh (SSUST1_0870).
  Pyruvate <=> L-Cysteine. L-Cysteine + H2O <=> Hydrogen sulfide + Pyruvate + Ammonia (R00782, EC 4.4.1.13). Catalysed by cysteine-S-conjugate beta-lyase: SSUST1_1434.
  L-Cystine <=> Thiocysteine. L-Cystine + H2O <=> Pyruvate + Ammonia + Thiocysteine (R02408, EC 4.4.1.13). Catalysed by cysteine-S-conjugate beta-lyase: SSUST1_1434.
  D-Alanine <=> D-Alanyl-D-alanine. ATP + 2 D-Alanine <=> ADP + Orthophosphate + D-Alanyl-D-alanine (R01150, EC 6.3.2.4). Catalysed by D-alanine-D-alanine ligase: ddlA (SSUST1_0607).
  D-Alanine <=> O-D-Alanyl-poly(ribitol phosphate). ATP + D-Alanine + Poly(ribitol phosphate) <=> AMP + Diphosphate + O-D-Alanyl-poly(ribitol phosphate) (R02718, EC 6.1.1.13). Catalysed by D-alanine--poly(phosphoribitol) ligase subunit 1: SSUST1_1171; D-alanine--poly(phosphoribitol) ligase subunit 2: SSUST1_1169.
  L-Cysteine + [Enzyme]-cysteine <=> [Enzyme]-S-sulfanylcysteine. [Enzyme]-cysteine + L-Cysteine <=> [Enzyme]-S-sulfanylcysteine + L-Alanine (R07460, EC 2.8.1.7). Catalysed by cysteine desulfurase: SSUST1_0878, SSUST1_1058.
  Phosphoenolpyruvate <=> Pyruvate. Nucleoside triphosphate + Pyruvate <=> NDP + Phosphoenolpyruvate (R02320, EC 2.7.1.40). Catalysed by pyruvate kinase: SSUST1_1271.
  2-Oxoglutarate <=> Succinyl-CoA. 2-Oxoglutarate + CoA + NAD+ <=> Succinyl-CoA + CO2 + NADH + H+ (R08549, EC 1.2.1.105). Catalysed by dihydrolipoyl dehydrogenase: SSUST1_1723.
  2-Hydroxy-6-oxoocta-2,4,7-trienoate <=> 3-Vinylcatechol. 3-Vinylcatechol + Oxygen <=> 2-Hydroxy-6-oxoocta-2,4,7-trienoate (R05404, EC 1.13.11.2). Catalysed by catechol 2,3-dioxygenase: SSUST1_1552.
  2-Phenylacetamide <=> Phenylacetic acid. 2-Phenylacetamide + H2O <=> Phenylacetic acid + Ammonia (R02540, EC 3.5.1.4). Catalysed by amidase: SSUST1_0308.
  Mandelonitrile <=> Prunasin. Prunasin + H2O <=> Mandelonitrile + D-Glucose (R02558, EC 3.2.1.21). Catalysed by beta-glucosidase: SSUST1_2039, SSUST1_2041.
  Prunasin <=> Amygdalin. Prunasin + D-Glucose <=> Amygdalin + H2O (R02985, EC 3.2.1.21). Catalysed by beta-glucosidase: SSUST1_2039, SSUST1_2041.
  Quercetin <=> Isoquercitrin. Isoquercitrin + H2O <=> Quercetin + beta-D-Glucose (R13065, EC 3.2.1.21). Catalysed by beta-glucosidase: SSUST1_2039, SSUST1_2041.
  GTP <=> Guanosine 3'-diphosphate 5'-triphosphate. ATP + GTP <=> AMP + Guanosine 3'-diphosphate 5'-triphosphate (R00429, EC 2.7.6.5). Catalysed by GTP diphosphokinase / guanosine-3',5'-bis(diphosphate) 3'-diphosphatase: SSUST1_1991; GTP pyrophosphokinase: SSUST1_0881.
  Guanosine 3',5'-bis(diphosphate) <=> GDP. Guanosine 3',5'-bis(diphosphate) + H2O <=> GDP + Diphosphate (R00336, EC 3.1.7.2). Catalysed by GTP diphosphokinase / guanosine-3',5'-bis(diphosphate) 3'-diphosphatase: SSUST1_1991.
  GDP <=> GTP. GTP + Pyruvate <=> GDP + Phosphoenolpyruvate (R00430, EC 2.7.1.40). Catalysed by pyruvate kinase: SSUST1_1271.
  Guanine <=> GMP. GMP + Diphosphate <=> Guanine + 5-Phospho-alpha-D-ribose 1-diphosphate (R01229, EC 2.4.2.22, 2.4.2.8). Catalysed by hypoxanthine phosphoribosyltransferase: hpt (SSUST1_0015); xanthine phosphoribosyltransferase: SSUST1_1833.
  Xanthine <=> Xanthosine 5'-phosphate. Xanthosine 5'-phosphate + Diphosphate <=> Xanthine + 5-Phospho-alpha-D-ribose 1-diphosphate (R02142, EC 2.4.2.22, 2.4.2.8). Catalysed by hypoxanthine phosphoribosyltransferase: hpt; xanthine phosphoribosyltransferase: SSUST1_1833.
  Xanthosine 5'-phosphate <=> Xanthosine. Xanthosine 5'-phosphate + H2O <=> Xanthosine + Orthophosphate (R02719, EC 3.1.3.5). Catalysed by 5'-nucleotidase: SSUST1_1419; 2',3'-cyclic-nucleotide 2'-phosphodiesterase / 3'-nucleotidase / 5'-nucleotidase: sntC.
  Xanthosine <=> Xanthine. Xanthosine + Orthophosphate <=> Xanthine + alpha-D-Ribose 1-phosphate (R02297, EC 2.4.2.1). Catalysed by purine-nucleoside phosphorylase: SSUST1_1297; purine-nucleoside phosphorylase: deoD.
  dGTP <=> dGMP. dGTP + H2O <=> dGMP + Diphosphate (R01855, EC 3.6.1.-). Catalysed by XTP/dITP diphosphohydrolase: SSUST1_1594.
  Deoxyguanosine <=> dGMP. dGMP + H2O <=> Deoxyguanosine + Orthophosphate (R01968, EC 3.1.3.5). Catalysed by 5'-nucleotidase: SSUST1_1419; 2',3'-cyclic-nucleotide 2'-phosphodiesterase / 3'-nucleotidase / 5'-nucleotidase: sntC.
  Deoxyguanosine <=> Guanine. Deoxyguanosine + Orthophosphate <=> Guanine + 2-Deoxy-D-ribose 1-phosphate (R01969, EC 2.4.2.1). Catalysed by purine-nucleoside phosphorylase: SSUST1_1297; purine-nucleoside phosphorylase: deoD.
  GTP <=> dGTP. GTP + Formate <=> dGTP + CO2 + H2O (R11633, EC 1.1.98.6). Catalysed by ribonucleoside-triphosphate reductase (formate): nrdD (SSUST1_2007).
  Dihydrofolate <=> Folate. Dihydrofolate + NAD+ <=> Folate + NADH + H+ (R02235, EC 1.5.1.3). Catalysed by dihydrofolate reductase: SSUST1_1001.
  Folate <=> Tetrahydrofolate. Tetrahydrofolate + 2 NAD+ <=> Folate + 2 NADH + 2 H+ (R00937, EC 1.5.1.3). Catalysed by dihydrofolate reductase: SSUST1_1001.
  Folinic acid <=> 5,10-Methenyltetrahydrofolate. ATP + Folinic acid + H+ <=> ADP + Orthophosphate + 5,10-Methenyltetrahydrofolate (R02301, EC 6.3.3.2). Catalysed by 5-formyltetrahydrofolate cyclo-ligase: SSUST1_1942.
  Tetrahydrofolate <=> 10-Formyltetrahydrofolate. L-Methionyl-tRNA + 10-Formyltetrahydrofolate <=> Tetrahydrofolate + N-Formylmethionyl-tRNA (R03940, EC 2.1.2.9). Catalysed by methionyl-tRNA formyltransferase: fmt (SSUST1_0425).
  Tetrahydrofolate <=> 5,10-Methenyltetrahydrofolate. 5'-Phosphoribosylglycinamide + 5,10-Methenyltetrahydrofolate + H2O <=> 5'-Phosphoribosyl-N-formylglycinamide + Tetrahydrofolate (R04326, EC 2.1.2.2). Catalysed by phosphoribosylglycinamide formyltransferase 1: purN.
  Folate <=> Tetrahydrofolate. Tetrahydrofolate + 2 NADP+ <=> Folate + 2 NADPH + 2 H+ (R00940, EC 1.5.1.3). Catalysed by dihydrofolate reductase: SSUST1_1001.
  Dihydrofolate <=> Folate. Dihydrofolate + NADP+ <=> Folate + NADPH + H+ (R02236, EC 1.5.1.3). Catalysed by dihydrofolate reductase: SSUST1_1001.
  L-Methionine <=> Methanethiol. O-Acetyl-L-homoserine + Methanethiol <=> L-Methionine + Acetate (R00651, EC 2.5.1.49). Catalysed by O-acetylhomoserine (thiol)-lyase: SSUST1_0912.
  Adenosine <=> Adenine. Adenosine + Orthophosphate <=> Adenine + alpha-D-Ribose 1-phosphate (R01561, EC 2.4.2.1). Catalysed by purine-nucleoside phosphorylase: SSUST1_1297; purine-nucleoside phosphorylase: deoD.
  AMP <=> Adenine. AMP + Diphosphate <=> Adenine + 5-Phospho-alpha-D-ribose 1-diphosphate (R00190, EC 2.4.2.7). Catalysed by adenine phosphoribosyltransferase: SSUST1_0655.
  dATP <=> dADP. dATP + Pyruvate <=> dADP + Phosphoenolpyruvate (R01138, EC 2.7.1.40). Catalysed by pyruvate kinase: SSUST1_1271.
  dADP <=> dAMP. ATP + dAMP <=> ADP + dADP (R01547, EC 2.7.4.3). Catalysed by adenylate kinase: adk.
  dAMP <=> Deoxyadenosine. dAMP + H2O <=> Deoxyadenosine + Orthophosphate (R02088, EC 3.1.3.5). Catalysed by 5'-nucleotidase: SSUST1_1419; 2',3'-cyclic-nucleotide 2'-phosphodiesterase / 3'-nucleotidase / 5'-nucleotidase: sntC.
  Deoxyadenosine <=> Deoxyinosine. Deoxyadenosine + H2O <=> Deoxyinosine + Ammonia (R02556, EC 3.5.4.4). Catalysed by adenosine deaminase: SSUST1_1277.
  Deoxyadenosine <=> Adenine. Deoxyadenosine + Orthophosphate <=> Adenine + 2-Deoxy-D-ribose 1-phosphate (R02557, EC 2.4.2.1). Catalysed by purine-nucleoside phosphorylase: SSUST1_1297; purine-nucleoside phosphorylase: deoD.
  ATP <=> dATP. ATP + Formate <=> dATP + CO2 + H2O (R11634, EC 1.1.98.6). Catalysed by ribonucleoside-triphosphate reductase (formate): nrdD.
  L-Methionine <=> L-Methionine S-oxide. L-Methionine + Thioredoxin disulfide + H2O <=> L-Methionine S-oxide + Thioredoxin (R02025, EC 1.8.4.14). Catalysed by L-methionine (R)-S-oxide reductase: SSUST1_1508.
  1-(5'-Phosphoribosyl)-5-amino-4-imidazolecarboxamide <=> 5-Amino-4-imidazolecarboxyamide. 1-(5'-Phosphoribosyl)-5-amino-4-imidazolecarboxamide + Diphosphate <=> 5-Amino-4-imidazolecarboxyamide + 5-Phospho-alpha-D-ribose 1-diphosphate (R04378, EC 2.4.2.7). Catalysed by adenine phosphoribosyltransferase: SSUST1_0655.
  Hypoxanthine <=> Deoxyinosine. Deoxyinosine + Orthophosphate <=> Hypoxanthine + 2-Deoxy-D-ribose 1-phosphate (R02748, EC 2.4.2.1). Catalysed by purine-nucleoside phosphorylase: SSUST1_1297; purine-nucleoside phosphorylase: deoD.
  IMP <=> Hypoxanthine. IMP + Diphosphate <=> Hypoxanthine + 5-Phospho-alpha-D-ribose 1-diphosphate (R01132, EC 2.4.2.8). Catalysed by hypoxanthine phosphoribosyltransferase: hpt.
  IMP <=> GMP. IMP + Ammonia + NADP+ <=> GMP + NADPH + H+ (R01134, EC 1.7.1.7). Catalysed by GMP reductase: SSUST1_1020.
  Dimethylallyl diphosphate <=> tRNA containing 6-isopentenyladenosine. Dimethylallyl diphosphate + tRNA adenine <=> Diphosphate + tRNA containing 6-isopentenyladenosine (R01122, EC 2.5.1.75). Catalysed by tRNA dimethylallyltransferase: miaA (SSUST1_0642).
  3-Methyl-2-oxobutanoic acid <=> L-Valine. L-Valine + Pyruvate <=> 3-Methyl-2-oxobutanoic acid + L-Alanine (R01215, EC 2.6.1.66). Catalysed by alanine-synthesizing transaminase: SSUST1_0353.
  2-Oxobutanoate <=> Propanoyl-CoA. 2-Oxobutanoate + CoA <=> Propanoyl-CoA + Formate (R06987, EC 2.3.1.54). Catalysed by formate C-acetyltransferase: pfl.
  D-Fructose <=> D-Fructose 6-phosphate. ATP + D-Fructose <=> ADP + D-Fructose 6-phosphate (R00760, EC 2.7.1.4). Catalysed by fructokinase: SSUST1_1701.
  D-Fructose 1-phosphate <=> Glycerone phosphate. D-Fructose 1-phosphate <=> Glycerone phosphate + D-Glyceraldehyde (R02568, EC 4.1.2.13). Catalysed by fructose-bisphosphate aldolase, class II: SSUST1_0343.
  D-Fructose 1-phosphate <=> D-Fructose 1,6-bisphosphate. ATP + D-Fructose 1-phosphate <=> ADP + D-Fructose 1,6-bisphosphate (R13203, EC 2.7.1.56). Catalysed by 1-phosphofructokinase: SSUST1_1014.
  D-Mannose <=> D-Mannose 6-phosphate. Protein N(pi)-phospho-L-histidine + D-Mannose <=> Protein histidine + D-Mannose 6-phosphate (R02630, EC 2.7.1.191). Catalysed by mannose PTS system EIIA component: SSUST1_0454; mannose PTS system EIIAB component: SSUST1_0451, manL (SSUST1_1664); mannose PTS system EIIC component: SSUST1_0452, SSUST1_1665; mannose PTS system EIID component: SSUST1_0453, SSUST1_1666.
  D-Fructose <=> D-Fructose 1-phosphate. Protein N(pi)-phospho-L-histidine + D-Fructose <=> Protein histidine + D-Fructose 1-phosphate (R03232, EC 2.7.1.202). Catalysed by fructose PTS system EIIBC or EIIC component: SSUST1_1013.
  alpha-D-Glucose <=> beta-D-Glucose (R01602, EC 5.1.3.3). Catalysed by aldose 1-epimerase: SSUST1_0455.
  beta-D-Glucose <=> beta-D-Glucose 6-phosphate. ATP + beta-D-Glucose <=> ADP + beta-D-Glucose 6-phosphate (R01600, EC 2.7.1.2). Catalysed by glucokinase: glkA.
  alpha-D-Glucose 6-phosphate <=> alpha-D-Glucose. Protein N(pi)-phospho-L-histidine + D-Glucose <=> Protein histidine + alpha-D-Glucose 6-phosphate (R02738, EC 2.7.1.199). Catalysed by glucose PTS system EIICB or EIICBA component: SSUST1_0560.
  CTP <=> CMP. CTP + H2O <=> CMP + Diphosphate (R00515, EC 3.6.1.-). Catalysed by nucleoside triphosphate pyrophosphatase: SSUST1_0941.
  CMP <=> Cytidine. CMP + H2O <=> Cytidine + Orthophosphate (R00511, EC 3.1.3.5, 3.1.3.-). Catalysed by 5'-nucleotidase: SSUST1_1419; 2',3'-cyclic-nucleotide 2'-phosphodiesterase / 3'-nucleotidase / 5'-nucleotidase: sntC; pyrimidine 5'-nucleotidase: SSUST1_1092.
  Cytidine <=> Uridine. Cytidine + H2O <=> Uridine + Ammonia (R01878, EC 3.5.4.5). Catalysed by cytidine deaminase: SSUST1_0725, SSUST1_0863.
  Cytidine <=> Cytosine. Cytidine + Orthophosphate <=> Cytosine + alpha-D-Ribose 1-phosphate (R02296, EC 2.4.2.2). Catalysed by pyrimidine-nucleoside phosphorylase: SSUST1_0861.
  CMP <=> Cytidine. ATP + Cytidine <=> ADP + CMP (R00513, EC 2.7.1.48). Catalysed by uridine kinase: SSUST1_1511.
  CMP <=> Cytidine. UTP + Cytidine <=> UDP + CMP (R00516). Catalysed by uridine kinase: SSUST1_1511.
  CMP <=> Cytidine. GTP + Cytidine <=> GDP + CMP (R00517, EC 2.7.1.48). Catalysed by uridine kinase: SSUST1_1511.
  CMP <=> Cytidine. dATP + Cytidine <=> dADP + CMP (R01548). Catalysed by uridine kinase: SSUST1_1511.
  CMP <=> Cytidine. dGTP + Cytidine <=> dGDP + CMP (R02091). Catalysed by uridine kinase: SSUST1_1511.
  CMP <=> Cytidine. dCTP + Cytidine <=> dCDP + CMP (R02371). Catalysed by uridine kinase: SSUST1_1511.
  CMP <=> Cytidine. dUTP + Cytidine <=> dUDP + CMP (R02372). Catalysed by uridine kinase: SSUST1_1511.
  CDP <=> CMP. ATP + CMP <=> ADP + CDP (R00512, EC 2.7.4.25). Catalysed by CMP/dCMP kinase: cmk (SSUST1_0693).
  dUDP <=> dUMP. ATP + dUMP <=> ADP + dUDP (R02098, EC 2.7.4.9). Catalysed by dTMP kinase: SSUST1_1149.
  dUMP <=> dCMP. dCMP + H2O <=> dUMP + Ammonia (R01663, EC 3.5.4.12). Catalysed by dCMP deaminase: SSUST1_1501.
  dUTP <=> UTP. UTP + Formate <=> dUTP + CO2 + H2O (R11635, EC 1.1.98.6). Catalysed by ribonucleoside-triphosphate reductase (formate): nrdD.
  CTP <=> dCTP. CTP + Formate <=> dCTP + CO2 + H2O (R11636, EC 1.1.98.6). Catalysed by ribonucleoside-triphosphate reductase (formate): nrdD.
  L-Serine <=> Dehydroalanine. L-Serine <=> Dehydroalanine + H2O (R00590, EC 4.3.1.17). Catalysed by L-serine dehydratase: sdhB, SSUST1_2060.
  L-Serine <=> 5,10-Methylenetetrahydromethanopterin. L-Serine + 5,6,7,8-Tetrahydromethanopterin <=> 5,10-Methylenetetrahydromethanopterin + Glycine + H2O (R09099, EC 2.1.2.1). Catalysed by glycine hydroxymethyltransferase: glyA.
  Chitobiose <=> N-Acetyl-D-glucosamine. Chitobiose + H2O <=> 2 N-Acetyl-D-glucosamine (R00022, EC 3.2.1.52). Catalysed by beta-N-acetylhexosaminidase: SSUST1_0801, SSUST1_1553; hexosaminidase: SSUST1_1181, gcnA.
  Hydroxyproline <=> L-1-Pyrroline-3-hydroxy-5-carboxylate. Hydroxyproline + NAD+ <=> L-1-Pyrroline-3-hydroxy-5-carboxylate + NADH + H+ (R03291, EC 1.5.1.2). Catalysed by pyrroline-5-carboxylate reductase: proC.
  Hydroxyproline <=> L-1-Pyrroline-3-hydroxy-5-carboxylate. Hydroxyproline + NADP+ <=> L-1-Pyrroline-3-hydroxy-5-carboxylate + NADPH + H+ (R03293, EC 1.5.1.2). Catalysed by pyrroline-5-carboxylate reductase: proC.
  alpha-D-Ribose 1-phosphate <=> D-Ribose 5-phosphate (R01057, EC 5.4.2.2, 5.4.2.7). Catalysed by phosphoglucomutase: SSUST1_1130; phosphopentomutase: deoB (SSUST1_1299).
  UMP <=> UTP. UTP + H2O <=> UMP + Diphosphate (R00662, EC 3.6.1.-). Catalysed by nucleoside triphosphate pyrophosphatase: SSUST1_0941.
  UMP <=> Uridine. UMP + H2O <=> Uridine + Orthophosphate (R00963, EC 3.1.3.5, 3.1.3.-). Catalysed by 5'-nucleotidase: SSUST1_1419; 2',3'-cyclic-nucleotide 2'-phosphodiesterase / 3'-nucleotidase / 5'-nucleotidase: sntC; pyrimidine 5'-nucleotidase: SSUST1_1092.
  UMP <=> Uracil. UMP + Diphosphate <=> Uracil + 5-Phospho-alpha-D-ribose 1-diphosphate (R00966, EC 2.4.2.9). Catalysed by uracil phosphoribosyltransferase: upp (SSUST1_1432); pyrimidine operon attenuation protein / uracil phosphoribosyltransferase: SSUST1_1047.
  UMP <=> Uridine. UTP + Uridine <=> UDP + UMP (R00967). Catalysed by uridine kinase: SSUST1_1511.
  UMP <=> Uridine. GTP + Uridine <=> GDP + UMP (R00968, EC 2.7.1.48). Catalysed by uridine kinase: SSUST1_1511.
  UMP <=> Uridine. ITP + Uridine <=> IDP + UMP (R00970). Catalysed by uridine kinase: SSUST1_1511.
  UMP <=> Uridine. dGTP + Uridine <=> dGDP + UMP (R01880). Catalysed by uridine kinase: SSUST1_1511.
  UMP <=> Uridine. dTTP + Uridine <=> dTDP + UMP (R02097). Catalysed by uridine kinase: SSUST1_1511.
  UMP <=> Uridine. dCTP + Uridine <=> dCDP + UMP (R02327). Catalysed by uridine kinase: SSUST1_1511.
  UMP <=> Uridine. dUTP + Uridine <=> dUDP + UMP (R02332). Catalysed by uridine kinase: SSUST1_1511.
  Thiamin diphosphate <=> Thiamin monophosphate. Thiamin diphosphate + H2O <=> Thiamin monophosphate + Orthophosphate (R00615, EC 3.6.1.-). Catalysed by ribosome biogenesis GTPase / thiamine phosphate phosphatase: engC.
  Thiamin diphosphate <=> Thiamin triphosphate. Thiamin diphosphate + ADP <=> Thiamin triphosphate + AMP (R11319, EC 2.7.4.3). Catalysed by adenylate kinase: adk.
  Inositol 1-phosphate <=> myo-Inositol. Inositol 1-phosphate + H2O <=> myo-Inositol + Orthophosphate (R01185, EC 3.1.3.25). Catalysed by myo-inositol-1(or 4)-monophosphatase: SSUST1_0843.
  Menaquinone <=> Menaquinol. Menaquinone + H+ + NADH <=> Menaquinol + NAD+ (R02964, EC 1.6.5.2). Catalysed by NAD(P)H dehydrogenase (quinone): SSUST1_1499.
  UDP-N-acetylmuramoyl-L-alanyl-gamma-D-glutamyl-meso-2,6-diaminopimelate <=> UDP-N-acetylmuramoyl-L-alanyl-D-glutamyl-6-carboxy-L-lysyl-D-alanyl-D-alanine. ATP + UDP-N-acetylmuramoyl-L-alanyl-gamma-D-glutamyl-meso-2,6-diaminopimelate + D-Alanyl-D-alanine <=> ADP + Orthophosphate + UDP-N-acetylmuramoyl-L-alanyl-D-glutamyl-6-carboxy-L-lysyl-D-alanyl-D-alanine (R04617, EC 6.3.2.10). Catalysed by UDP-N-acetylmuramoyl-tripeptide--D-alanyl-D-alanine ligase: SSUST1_0609.
  UDP-N-acetylmuramoyl-L-alanyl-D-glutamyl-6-carboxy-L-lysyl-D-alanyl-D-alanine <=> Undecaprenyl-diphospho-N-acetylmuramoyl-L-alanyl-D-glutamyl-meso-2,6-diaminopimeloyl-D-alanyl-D-alanine. UDP-N-acetylmuramoyl-L-alanyl-D-glutamyl-6-carboxy-L-lysyl-D-alanyl-D-alanine + di-trans,poly-cis-Undecaprenyl phosphate <=> UMP + Undecaprenyl-diphospho-N-acetylmuramoyl-L-alanyl-D-glutamyl-meso-2,6-diaminopimeloyl-D-alanyl-D-alanine (R05630, EC 2.7.8.13). Catalysed by phospho-N-acetylmuramoyl-pentapeptide-transferase: mraY (SSUST1_1625).
  Undecaprenyl-diphospho-N-acetylmuramoyl-L-alanyl-D-glutamyl-meso-2,6-diaminopimeloyl-D-alanyl-D-alanine <=> Undecaprenyl-diphospho-N-acetylmuramoyl-(N-acetylglucosamine)-L-alanyl-D-glutamyl-meso-2,6-diaminopimeloyl-D-alanyl-D-alanine. Undecaprenyl-diphospho-N-acetylmuramoyl-L-alanyl-D-glutamyl-meso-2,6-diaminopimeloyl-D-alanyl-D-alanine + UDP-N-acetyl-alpha-D-glucosamine <=> Undecaprenyl-diphospho-N-acetylmuramoyl-(N-acetylglucosamine)-L-alanyl-D-glutamyl-meso-2,6-diaminopimeloyl-D-alanyl-D-alanine + UDP (R05032, EC 2.4.1.227). Catalysed by UDP-N-acetylglucosamine--N-acetylmuramyl-(pentapeptide) pyrophosphoryl-undecaprenol N-acetylglucosamine transferase: murG (SSUST1_0479).
  Sucrose <=> D-Glucose + D-Fructose. Sucrose + H2O <=> D-Fructose + D-Glucose (R00801, EC 3.2.1.26). Catalysed by beta-fructofuranosidase: SSUST1_0622, SSUST1_1703.
  alpha,alpha'-Trehalose 6-phosphate <=> D-Glucose. H2O + alpha,alpha'-Trehalose 6-phosphate <=> D-Glucose + D-Glucose 6-phosphate (R00837, EC 3.2.1.93). Catalysed by trehalose-6-phosphate hydrolase: SSUST1_0227.
  Cellobiose <=> D-Glucose. Cellobiose + H2O <=> 2 D-Glucose (R00306, EC 3.2.1.21). Catalysed by beta-glucosidase: SSUST1_2039, SSUST1_2041.
  Cellodextrin <=> Cellobiose. Cellodextrin + (n-2) H2O <=> (n-2) D-Glucose + Cellobiose (R02887, EC 3.2.1.21). Catalysed by beta-glucosidase: SSUST1_2039, SSUST1_2041.
  beta-D-Glucoside <=> D-Glucose. beta-D-Glucoside + H2O <=> D-Glucose + ROH (R03527, EC 3.2.1.21). Catalysed by beta-glucosidase: SSUST1_2039, SSUST1_2041.
  O-Succinyl-L-homoserine <=> 2-Oxobutanoate. O-Succinyl-L-homoserine + H2O <=> 2-Oxobutanoate + Succinate + Ammonia (R00999, EC 2.5.1.48). Catalysed by cystathionine gamma-synthase: SSUST1_1435.
  O-Succinyl-L-homoserine <=> L-Homocysteine. O-Succinyl-L-homoserine + Hydrogen sulfide <=> L-Homocysteine + Succinate (R01288, EC 2.5.1.48). Catalysed by cystathionine gamma-synthase: SSUST1_1435.
  (Indol-3-yl)acetamide <=> Indole-3-acetate. (Indol-3-yl)acetamide + H2O <=> Indole-3-acetate + Ammonia (R03096, EC 3.5.1.4). Catalysed by amidase: SSUST1_0308.
  Nicotinate D-ribonucleotide <=> Nicotinate. Nicotinate D-ribonucleotide + Diphosphate + ADP + Orthophosphate <=> Nicotinate + 5-Phospho-alpha-D-ribose 1-diphosphate + ATP + H2O + H+ (R01724, EC 6.3.4.21). Catalysed by nicotinate phosphoribosyltransferase: SSUST1_1561.
  Nicotinate D-ribonucleotide <=> Nicotinate D-ribonucleoside. Nicotinate D-ribonucleotide + H2O <=> Nicotinate D-ribonucleoside + Orthophosphate (R03346, EC 3.1.3.5). Catalysed by 5'-nucleotidase: SSUST1_1419; 2',3'-cyclic-nucleotide 2'-phosphodiesterase / 3'-nucleotidase / 5'-nucleotidase: sntC.
  Nicotinate D-ribonucleoside <=> Nicotinate. Nicotinate D-ribonucleoside + Orthophosphate <=> Nicotinate + alpha-D-Ribose 1-phosphate + H+ (R02295, EC 2.4.2.1). Catalysed by purine-nucleoside phosphorylase: SSUST1_1297; purine-nucleoside phosphorylase: deoD.
  NAD+ <=> NADP+. ATP + NAD+ <=> ADP + NADP+ (R00104, EC 2.7.1.23). Catalysed by NAD+ kinase: ppnK (SSUST1_0882).
  dGDP <=> dGTP. dGTP + Pyruvate <=> dGDP + Phosphoenolpyruvate (R01858, EC 2.7.1.40). Catalysed by pyruvate kinase: SSUST1_1271.
  dGDP <=> dGMP. ATP + dGMP <=> ADP + dGDP (R02090, EC 2.7.4.8). Catalysed by guanylate kinase: gmk.
  dCDP <=> dCMP. ATP + dCMP <=> ADP + dCDP (R01665, EC 2.7.4.25). Catalysed by CMP/dCMP kinase: cmk.
  L-Alanine <=> D-Alanine (R00401, EC 5.1.1.1). Catalysed by alanine racemase: alr (SSUST1_1697).
  2,3-Dihydroxytoluene <=> 2-Hydroxy-6-keto-2,4-heptadienoate. 2,3-Dihydroxytoluene + Oxygen <=> 2-Hydroxy-6-keto-2,4-heptadienoate (R04089, EC 1.13.11.2). Catalysed by catechol 2,3-dioxygenase: SSUST1_1552.
  L-Citrulline <=> L-Arginine. L-Arginine + H2O <=> L-Citrulline + Ammonia (R00552, EC 3.5.3.6). Catalysed by arginine deiminase: arcA (SSUST1_1187).
  4-Guanidinobutanamide <=> 4-Guanidinobutanoate. 4-Guanidinobutanamide + H2O <=> 4-Guanidinobutanoate + Ammonia (R03180, EC 3.5.1.4). Catalysed by amidase: SSUST1_0308.
  Pyridoxamine phosphate <=> Pyridoxamine. ATP + Pyridoxamine <=> ADP + Pyridoxamine phosphate (R02493, EC 2.7.1.35). Catalysed by pyridoxine kinase: thiD, SSUST1_1456.
  O-Phospho-L-serine <=> L-Cysteine. O-Phospho-L-serine + Hydrogen sulfide <=> L-Cysteine + Orthophosphate (R07274, EC 2.5.1.47). Catalysed by cysteine synthase: cysM.
  Thymine <=> Thymidine. Thymidine + Orthophosphate <=> Thymine + 2-Deoxy-D-ribose 1-phosphate (R01570, EC 2.4.2.2). Catalysed by pyrimidine-nucleoside phosphorylase: SSUST1_0861.
  Thymidine <=> dTMP. ATP + Thymidine <=> ADP + dTMP (R01567, EC 2.7.1.21). Catalysed by thymidine kinase: tdk (SSUST1_0992).
  dTTP <=> dTMP. dTTP + H2O <=> dTMP + Diphosphate (R11323, EC 3.6.1.-). Catalysed by nucleoside triphosphate pyrophosphatase: SSUST1_0941.
  Thymidine <=> dTMP. dTMP + H2O <=> Thymidine + Orthophosphate (R01569, EC 3.1.3.5, 3.1.3.-). Catalysed by 5'-nucleotidase: SSUST1_1419; 2',3'-cyclic-nucleotide 2'-phosphodiesterase / 3'-nucleotidase / 5'-nucleotidase: sntC; pyrimidine 5'-nucleotidase: SSUST1_1092.
  Biotin <=> Biotinyl-5'-AMP. ATP + Biotin <=> Diphosphate + Biotinyl-5'-AMP (R01074, EC 6.3.4.15). Catalysed by BirA family transcriptional regulator, biotin operon repressor / biotin---[acetyl-CoA-carboxylase] ligase: SSUST1_1504.
  Biotinyl-5'-AMP <=> Holo-[carboxylase]. Biotinyl-5'-AMP + Apo-[carboxylase] <=> AMP + Holo-[carboxylase] (R05145, EC 6.3.4.15). Catalysed by BirA family transcriptional regulator, biotin operon repressor / biotin---[acetyl-CoA-carboxylase] ligase: SSUST1_1504.
  HCO3- <=> CO2. HCO3- + H+ <=> CO2 + H2O (R10092, EC 4.2.1.1). Catalysed by carbonic anhydrase: SSUST1_1924.
  Maltose <=> D-Glucose. Amylose + n D-Glucose <=> n Maltose (R05196, EC 2.4.1.25). Catalysed by 4-alpha-glucanotransferase: SSUST1_2026.
  Tetrahydrobiopterin <=> 7,8-Dihydrobiopterin. Tetrahydrobiopterin + NADP+ <=> 7,8-Dihydrobiopterin + NADPH + H+ (R11765, EC 1.5.1.3). Catalysed by dihydrofolate reductase: SSUST1_1001.
  Naringenin <=> Naringenin 7-O-beta-D-glucoside. Naringenin 7-O-beta-D-glucoside + H2O <=> Naringenin + beta-D-Glucose (R13081, EC 3.2.1.21). Catalysed by beta-glucosidase: SSUST1_2039, SSUST1_2041.
  (S)-4-Hydroxymandelonitrile <=> Dhurrin. Dhurrin + H2O <=> (S)-4-Hydroxymandelonitrile + beta-D-Glucose (R10035, EC 3.2.1.21). Catalysed by beta-glucosidase: SSUST1_2039, SSUST1_2041.
